Path2Models BMID000000140693: Fluorobenzoate degradation
Organism: Roseiflexus sp. (strain RS-1)
2 reactions and 1 gene.
The model assigns no subsystems; reactions are grouped by the KEGG pathway of their KEGG reaction, so a group may be only a fragment of its pathway. Arrows are two-way because the pipeline did not curate directions.

1. 4-fluoromuconolactone lactonohydrolase, EC 3.1.1.45
   H2O + 4-Fluoromuconolactone ⇌ 2 H(+) + maleylacetate + fluoride  (intracellular)
   Genes: RoseRS_2684

2. 5-fluoromuconolactone lactonohydrolase, EC 3.1.1.45
   H2O + 5-Fluoromuconolactone ⇌ 2 H(+) + maleylacetate + fluoride  (intracellular)
   Genes: RoseRS_2684